ecModel_batch_curated (Yeast-Species-GEMs, ec_yHMPu5000034710_Kluyveromyces_dobzhanskii_GEM): Reactions with no subsystem (part 19 of 19)
Organism: an organism that the file does not name
3459 reactions and 605 genes.

3313. 2',3'-Cyclic UMP transport in via proton symport
   H+ [extracellular] + 2',3'-cyclic UMP [extracellular] => H+ [cytoplasm] + 2',3'-cyclic UMP [cytoplasm]
   Note: NOTES: added after the Biolog update (PR #149); seed:rxn11402;2',3'-cyclic UMP_P Source

3314. 2',3'-Cyclic UMP transport in via proton symport (reversible)
   H+ [cytoplasm] + 2',3'-cyclic UMP [cytoplasm] => H+ [extracellular] + 2',3'-cyclic UMP [extracellular]
   Note: NOTES: added after the Biolog update (PR #149); seed:rxn11402;2',3'-cyclic UMP_P Source

3315. 3-Sulfino-L-alanine 4-carboxy-lyase, EC 3.13.1.-
   H2O + 3-sulfino-L-alanine => L-alanine + sulphite  (cytoplasm)
   Note: NOTES: added after the Biolog update (PR #149); rhea:28278;3-sulfino-L-alanine_S Source

3316. 3-Sulfino-L-alanine transport via proton antiport
   H+ [extracellular] + 3-sulfino-L-alanine [extracellular] => H+ [cytoplasm] + 3-sulfino-L-alanine [cytoplasm]
   Note: NOTES: added after the Biolog update (PR #149); seed:rxn12567;3-sulfino-L-alanine_S Source

3317. 3-Sulfino-L-alanine transport via proton antiport (reversible)
   H+ [cytoplasm] + 3-sulfino-L-alanine [cytoplasm] => H+ [extracellular] + 3-sulfino-L-alanine [extracellular]
   Note: NOTES: added after the Biolog update (PR #149); seed:rxn12567;3-sulfino-L-alanine_S Source

3318. adenosine 3'-phosphate phosphohydrolase, EC 3.1.3.6
   H2O + 3'-AMP => adenosine + phosphate  (cytoplasm)
   Note: NOTES: added after the Biolog update (PR #149); rhea:27898;3'-AMP_P Source

3319. 3AMP transport via diffusion (extracellular to periplasm)
   3'-AMP [extracellular] => 3'-AMP [cytoplasm]
   Note: NOTES: added after the Biolog update (PR #149); seed:rxn07973;3'-AMP_P Source

3320. 3AMP transport via diffusion (extracellular to periplasm) (reversible)
   3'-AMP [cytoplasm] => 3'-AMP [extracellular]
   Note: NOTES: added after the Biolog update (PR #149); seed:rxn07973;3'-AMP_P Source

3321. alpha-glucosidase, EC 3.2.1.20
   H2O + 6-O-alpha-D-glucopyranosyl-D-fructofuranose => D-fructose + D-glucose  (cytoplasm)
   Note: NOTES: added after the Biolog update (PR #149); sabiork:11700;6-O-alpha-D-glucopyranosyl-D-fructofuranose_C Source

3322. Palatinose transport in via proton symport
   H+ [extracellular] + 6-O-alpha-D-glucopyranosyl-D-fructofuranose [extracellular] => H+ [cytoplasm] + 6-O-alpha-D-glucopyranosyl-D-fructofuranose [cytoplasm]
   Note: NOTES: added after the Biolog update (PR #149); seed:rxn05629;6-O-alpha-D-glucopyranosyl-D-fructofuranose_C Source

3323. Palatinose transport in via proton symport (reversible)
   H+ [cytoplasm] + 6-O-alpha-D-glucopyranosyl-D-fructofuranose [cytoplasm] => H+ [extracellular] + 6-O-alpha-D-glucopyranosyl-D-fructofuranose [extracellular]
   Note: NOTES: added after the Biolog update (PR #149); seed:rxn05629;6-O-alpha-D-glucopyranosyl-D-fructofuranose_C Source

3324. 5-Dehydro-D-gluconate transport via proton symport
   H+ [extracellular] + 5-dehydro-D-gluconate [extracellular] => H+ [cytoplasm] + 5-dehydro-D-gluconate [cytoplasm]
   Note: NOTES: added after the Biolog update (PR #149); rhea:28819;5-dehydro-D-gluconate_C Source

3325. 5-Dehydro-D-gluconate transport via proton symport (reversible)
   H+ [cytoplasm] + 5-dehydro-D-gluconate [cytoplasm] => H+ [extracellular] + 5-dehydro-D-gluconate [extracellular]
   Note: NOTES: added after the Biolog update (PR #149); rhea:28819;5-dehydro-D-gluconate_C Source

3326. dipeptidase, EC 3.4.13.18
   H2O + Ala-Asp => L-aspartate + L-alanine  (vacuole)
   Note: NOTES: added after the Biolog update (PR #149); rhea:37267;Ala-Asp_N Source

3327. ala-L-asp-L transport via proton symport
   H+ [extracellular] + Ala-Asp [extracellular] => H+ [cytoplasm] + Ala-Asp [cytoplasm]
   Genes: A0A0A8L6C7_9SACH or A0A0A8L320_9SACH or A0A0A8L8T9_9SACH or A0A0A8L6C7_9SACH
   Note: NOTES: added after the Biolog update (PR #149); seed:rxn12628;Ala-Asp_N Source

3328. ala-L-asp-L transport via proton symport
   H+ [cytoplasm] + Ala-Asp [cytoplasm] => H+ [vacuole] + Ala-Asp [vacuole]
   Note: NOTES: added after the Biolog update (PR #149); seed:rxn12628;Ala-Asp_N Source

3329. ala-L-asp-L transport via proton symport (reversible)
   H+ [vacuole] + Ala-Asp [vacuole] => H+ [cytoplasm] + Ala-Asp [cytoplasm]
   Note: NOTES: added after the Biolog update (PR #149); seed:rxn12628;Ala-Asp_N Source

3330. ala-L-asp-L transport via proton symport (reversible)
   H+ [cytoplasm] + Ala-Asp [cytoplasm] => H+ [extracellular] + Ala-Asp [extracellular]
   Genes: A0A0A8L6C7_9SACH or A0A0A8L320_9SACH or A0A0A8L8T9_9SACH or A0A0A8L6C7_9SACH
   Note: NOTES: added after the Biolog update (PR #149); seed:rxn12628;Ala-Asp_N Source

3331. cyclic phosphodiesterase, EC 3.1.4.37
   H2O + 2',3'-cyclic CMP => H+ + cytidine 2'-phosphate  (cytoplasm)
   Note: NOTES: added after the Biolog update (PR #149); rhea:41956;cytidine 2'-phosphate_P Source

3332. 2',3'-Cyclic CMP transport in via proton symport
   H+ [extracellular] + 2',3'-cyclic CMP [extracellular] => H+ [cytoplasm] + 2',3'-cyclic CMP [cytoplasm]
   Note: NOTES: added after the Biolog update (PR #149); seed:rxn11401;2',3'-cyclic CMP_P Source

3333. 2',3'-Cyclic CMP transport in via proton symport (reversible)
   H+ [cytoplasm] + 2',3'-cyclic CMP [cytoplasm] => H+ [extracellular] + 2',3'-cyclic CMP [extracellular]
   Note: NOTES: added after the Biolog update (PR #149); seed:rxn11401;2',3'-cyclic CMP_P Source

3334. ATP:D-tagatose 6-phosphotransferase, EC 2.7.1.101
   ATP + D-tagatose => ADP + H+ + D-tagatofuranose 6-phosphate  (cytoplasm)
   Note: NOTES: added after the Biolog update (PR #149); seed:rxn02094;D-tagatose_C Source

3335. D-tagatose uptake via diffusion
   D-tagatose [extracellular] => D-tagatose [cytoplasm]
   Genes: A0A0A8L6W6_9SACH
   Note: NOTES: added after the Biolog update (PR #149); bigg:TAGAT_Dt;D-tagatose_C Source

3336. D-tagatose uptake via diffusion (reversible)
   D-tagatose [cytoplasm] => D-tagatose [extracellular]
   Genes: A0A0A8L6W6_9SACH
   Note: NOTES: added after the Biolog update (PR #149); bigg:TAGAT_Dt;D-tagatose_C Source

3337. Ala-Gln transport via proton symport
   H+ [extracellular] + Ala-Gln [extracellular] => H+ [cytoplasm] + Ala-Gln [cytoplasm]
   Genes: A0A0A8L6C7_9SACH or A0A0A8L320_9SACH or A0A0A8L8T9_9SACH or A0A0A8L6C7_9SACH
   Note: NOTES: added after the Biolog update (PR #149); seed:rxn12568;Ala-Gln_N Source

3338. Ala-Gln transport via proton symport
   H+ [cytoplasm] + Ala-Gln [cytoplasm] => H+ [vacuole] + Ala-Gln [vacuole]
   Note: NOTES: added after the Biolog update (PR #149); seed:rxn12568;Ala-Gln_N Source

3339. cytosol nonspecific dipeptidase, EC 3.4.13.18
   H2O + Ala-Gln => L-glutamine + L-alanine  (vacuole)
   Note: NOTES: added after the Biolog update (PR #149); rhea:37275;Ala-Gln_N Source

3340. Ala-Gln transport via proton symport (reversible)
   H+ [vacuole] + Ala-Gln [vacuole] => H+ [cytoplasm] + Ala-Gln [cytoplasm]
   Note: NOTES: added after the Biolog update (PR #149); seed:rxn12568;Ala-Gln_N Source

3341. Ala-Gln transport via proton symport (reversible)
   H+ [cytoplasm] + Ala-Gln [cytoplasm] => H+ [extracellular] + Ala-Gln [extracellular]
   Genes: A0A0A8L6C7_9SACH or A0A0A8L320_9SACH or A0A0A8L8T9_9SACH or A0A0A8L6C7_9SACH
   Note: NOTES: added after the Biolog update (PR #149); seed:rxn12568;Ala-Gln_N Source

3342. L-alanyl-L-glutamate transport in via proton symport
   H+ [cytoplasm] + Ala-Glu [cytoplasm] => H+ [vacuole] + Ala-Glu [vacuole]
   Note: NOTES: added after the Biolog update (PR #149); rhea:35131;Ala-Glu_N Source

3343. L-alanyl-gamma-L-glutamate peptidase, EC 3.4.13.18
   H2O + Ala-Glu => L-glutamate + L-alanine  (vacuole)
   Note: NOTES: added after the Biolog update (PR #149); rhea:29335;Ala-Glu_N Source

3344. L-alanyl-L-glutamate transport in via proton symport (reversible)
   H+ [vacuole] + Ala-Glu [vacuole] => H+ [cytoplasm] + Ala-Glu [cytoplasm]
   Note: NOTES: added after the Biolog update (PR #149); rhea:35131;Ala-Glu_N Source

3345. L-alanyl-L-glutamate transport in via proton symport (reversible)
   H+ [cytoplasm] + Ala-Glu [cytoplasm] => H+ [extracellular] + Ala-Glu [extracellular]
   Genes: A0A0A8L6C7_9SACH or A0A0A8L320_9SACH or A0A0A8L8T9_9SACH or A0A0A8L6C7_9SACH
   Note: NOTES: added after the Biolog update (PR #149); rhea:35131;Ala-Glu_N Source

3346. L-alanyl-L-glutamate transport in via proton symport
   H+ [extracellular] + Ala-Glu [extracellular] => H+ [cytoplasm] + Ala-Glu [cytoplasm]
   Genes: A0A0A8L6C7_9SACH or A0A0A8L320_9SACH or A0A0A8L8T9_9SACH or A0A0A8L6C7_9SACH
   Note: NOTES: added after the Biolog update (PR #149); rhea:35131;Ala-Glu_N Source

3347. Ala-Thr transport via proton symport
   H+ [cytoplasm] + Ala-Thr [cytoplasm] => H+ [vacuole] + Ala-Thr [vacuole]
   Note: NOTES: added after the Biolog update (PR #149); Ala-Thr_N Source

3348. Cytosol non-specific dipeptidase, EC 3.4.13.18
   H2O + Ala-Thr => L-alanine + L-threonine  (vacuole)
   Note: NOTES: added after the Biolog update (PR #149); rhea:37299;Ala-Thr_N Source

3349. Ala-Thr transport via proton symport (reversible)
   H+ [vacuole] + Ala-Thr [vacuole] => H+ [cytoplasm] + Ala-Thr [cytoplasm]
   Note: NOTES: added after the Biolog update (PR #149); Ala-Thr_N Source

3350. Ala-Thr transport via proton symport (extracellular to cytosol) (reversible)
   H+ [cytoplasm] + Ala-Thr [cytoplasm] => H+ [extracellular] + Ala-Thr [extracellular]
   Genes: A0A0A8L6C7_9SACH or A0A0A8L320_9SACH or A0A0A8L8T9_9SACH or A0A0A8L6C7_9SACH
   Note: NOTES: added after the Biolog update (PR #149); Ala-Thr_N Source

3351. Ala-Thr transport via proton symport (extracellular to cytosol)
   H+ [extracellular] + Ala-Thr [extracellular] => H+ [cytoplasm] + Ala-Thr [cytoplasm]
   Genes: A0A0A8L6C7_9SACH or A0A0A8L320_9SACH or A0A0A8L8T9_9SACH or A0A0A8L6C7_9SACH
   Note: NOTES: added after the Biolog update (PR #149); Ala-Thr_N Source

3352. Gly-Asn transport via proton symport (extracellular to cytosol)
   H+ [extracellular] + Gly-Asn [extracellular] => H+ [cytoplasm] + Gly-Asn [cytoplasm]
   Genes: A0A0A8L6C7_9SACH or A0A0A8L320_9SACH or A0A0A8L8T9_9SACH or A0A0A8L6C7_9SACH
   Note: NOTES: added after the Biolog update (PR #149); Gly-Asn_N Source

3353. Gly-Asn transport via proton symport
   H+ [cytoplasm] + Gly-Asn [cytoplasm] => H+ [vacuole] + Gly-Asn [vacuole]
   Note: NOTES: added after the Biolog update (PR #149); Gly-Asn_N Source

3354. Cytosol non-specific dipeptidase, EC 3.4.13.18
   H2O + Gly-Asn => L-asparagine + L-glycine  (vacuole)
   Note: NOTES: added after the Biolog update (PR #149); rhea:37307;Gly-Asn_N Source

3355. Gly-Asn transport via proton symport (reversible)
   H+ [vacuole] + Gly-Asn [vacuole] => H+ [cytoplasm] + Gly-Asn [cytoplasm]
   Note: NOTES: added after the Biolog update (PR #149); Gly-Asn_N Source

3356. Gly-Asn transport via proton symport (extracellular to cytosol) (reversible)
   H+ [cytoplasm] + Gly-Asn [cytoplasm] => H+ [extracellular] + Gly-Asn [extracellular]
   Genes: A0A0A8L6C7_9SACH or A0A0A8L320_9SACH or A0A0A8L8T9_9SACH or A0A0A8L6C7_9SACH
   Note: NOTES: added after the Biolog update (PR #149); Gly-Asn_N Source

3357. glycerol 1-phosphate transport
   glycerol 1-phosphate [extracellular] => glycerol 1-phosphate [cytoplasm]
   Note: NOTES: added after the Biolog update (PR #149); glycerol 1-phosphate_P Source

3358. glycerol-1-phosphate phosphohydrolase
   H2O + glycerol 1-phosphate => glycerol + phosphate  (cytoplasm)
   Genes: A0A0A8L4R4_9SACH or A0A0A8L4G6_9SACH
   Note: NOTES: added after the Biolog update (PR #149); glycerol 1-phosphate_P Source

3359. glycerol 1-phosphate transport (reversible)
   glycerol 1-phosphate [cytoplasm] => glycerol 1-phosphate [extracellular]
   Note: NOTES: added after the Biolog update (PR #149); glycerol 1-phosphate_P Source

3360. L-cysteate bisulfite-lyase (deaminating), EC 4.4.1.25
   H2O + L-cysteate => ammonium + pyruvate + sulphite  (cytoplasm)
   Note: NOTES: added after the Biolog update (PR #149); rhea:13441;L-cysteate_S Source

3361. cyclic phosphodiesterase, EC 3.1.4.37
   H2O + 2',3'-cyclic GMP => H+ + guanosine 2'-monophosphate  (cytoplasm)
   Note: NOTES: added after the Biolog update (PR #149); rhea:37211;guanosine 2'-monophosphate_P Source

3362. deoxynucleotide 3'-phosphatase, EC 3.1.3.34
   H2O + thymidine 3'-monophosphate => phosphate + thymidine  (cytoplasm)
   Note: NOTES: added after the Biolog update (PR #149); rhea:37247;thymidine 3'-monophosphate_P Source

3363. Cytosol non-specific dipeptidase, EC 3.4.13.18
   H2O + Ala-His => L-histidine + L-alanine  (vacuole)
   Note: NOTES: added after the Biolog update (PR #149); rhea:37283;Ala-His_N Source

3364. Cytosol non-specific dipeptidase, EC 3.4.13.18
   H2O + Gly-Gln => L-glutamine + L-glycine  (vacuole)
   Note: NOTES: added after the Biolog update (PR #149); rhea:37315;Gly-Gln_N Source

3365. L-Cysteate transport via proton symport
   H+ [extracellular] + L-cysteate [extracellular] => H+ [cytoplasm] + L-cysteate [cytoplasm]
   Note: NOTES: added after the Biolog update (PR #149); seed:rxn12602;L-cysteate_S Source

3366. L-Cysteate transport via proton symport (reversible)
   H+ [cytoplasm] + L-cysteate [cytoplasm] => H+ [extracellular] + L-cysteate [extracellular]
   Note: NOTES: added after the Biolog update (PR #149); seed:rxn12602;L-cysteate_S Source

3367. 2-Hydroxyethanesulfonate transport via proton symport
   H+ [extracellular] + 2-hydroxyethane-1-sulfonate [extracellular] => H+ [cytoplasm] + 2-hydroxyethane-1-sulfonate [cytoplasm]
   Note: NOTES: added after the Biolog update (PR #149); seed:rxn12535;2-hydroxyethane-1-sulfonate_S Source

3368. 2-Hydroxyethanesulfonate transport via proton symport (reversible)
   H+ [cytoplasm] + 2-hydroxyethane-1-sulfonate [cytoplasm] => H+ [extracellular] + 2-hydroxyethane-1-sulfonate [extracellular]
   Note: NOTES: added after the Biolog update (PR #149); seed:rxn12535;2-hydroxyethane-1-sulfonate_S Source

3369. Gly-Gln transport via proton symport
   H+ [extracellular] + Gly-Gln [extracellular] => H+ [cytoplasm] + Gly-Gln [cytoplasm]
   Genes: A0A0A8L6C7_9SACH or A0A0A8L320_9SACH or A0A0A8L8T9_9SACH or A0A0A8L6C7_9SACH
   Note: NOTES: added after the Biolog update (PR #149); seed:rxn12555;Gly-Gln_N Source

3370. Gly-Gln transport via proton symport
   H+ [cytoplasm] + Gly-Gln [cytoplasm] => H+ [vacuole] + Gly-Gln [vacuole]
   Note: NOTES: added after the Biolog update (PR #149); seed:rxn12555;Gly-Gln_N Source

3371. Gly-Gln transport via proton symport (reversible)
   H+ [vacuole] + Gly-Gln [vacuole] => H+ [cytoplasm] + Gly-Gln [cytoplasm]
   Note: NOTES: added after the Biolog update (PR #149); seed:rxn12555;Gly-Gln_N Source

3372. Gly-Gln transport via proton symport (reversible)
   H+ [cytoplasm] + Gly-Gln [cytoplasm] => H+ [extracellular] + Gly-Gln [extracellular]
   Genes: A0A0A8L6C7_9SACH or A0A0A8L320_9SACH or A0A0A8L8T9_9SACH or A0A0A8L6C7_9SACH
   Note: NOTES: added after the Biolog update (PR #149); seed:rxn12555;Gly-Gln_N Source

3373. Phosphotyrosine transport via proton symport
   H+ [extracellular] + O(4)-phospho-L-tyrosine [extracellular] => H+ [cytoplasm] + O(4)-phospho-L-tyrosine [cytoplasm]
   Note: NOTES: added after the Biolog update (PR #149); seed:rxn12580;O(4)-phospho-L-tyrosine_P Source

3374. Phosphotyrosine transport via proton symport (reversible)
   H+ [cytoplasm] + O(4)-phospho-L-tyrosine [cytoplasm] => H+ [extracellular] + O(4)-phospho-L-tyrosine [extracellular]
   Note: NOTES: added after the Biolog update (PR #149); seed:rxn12580;O(4)-phospho-L-tyrosine_P Source

3375. Ala-His transport via proton symport
   H+ [extracellular] + Ala-His [extracellular] => H+ [cytoplasm] + Ala-His [cytoplasm]
   Genes: A0A0A8L6C7_9SACH or A0A0A8L320_9SACH or A0A0A8L8T9_9SACH or A0A0A8L6C7_9SACH
   Note: NOTES: added after the Biolog update (PR #149); seed:rxn12594;Ala-His_N Source

3376. Ala-His transport via proton symport
   H+ [cytoplasm] + Ala-His [cytoplasm] => H+ [vacuole] + Ala-His [vacuole]
   Note: NOTES: added after the Biolog update (PR #149); seed:rxn12594;Ala-His_N Source

3377. Ala-His transport via proton symport (reversible)
   H+ [vacuole] + Ala-His [vacuole] => H+ [cytoplasm] + Ala-His [cytoplasm]
   Note: NOTES: added after the Biolog update (PR #149); seed:rxn12594;Ala-His_N Source

3378. Ala-His transport via proton symport (reversible)
   H+ [cytoplasm] + Ala-His [cytoplasm] => H+ [extracellular] + Ala-His [extracellular]
   Genes: A0A0A8L6C7_9SACH or A0A0A8L320_9SACH or A0A0A8L8T9_9SACH or A0A0A8L6C7_9SACH
   Note: NOTES: added after the Biolog update (PR #149); seed:rxn12594;Ala-His_N Source

3379. thymidine 3-monophosphate transport
   thymidine 3'-monophosphate [extracellular] => thymidine 3'-monophosphate [cytoplasm]
   Note: NOTES: added after the Biolog update (PR #149); thymidine 3'-monophosphate_P Source

3380. thymidine 3-monophosphate transport (reversible)
   thymidine 3'-monophosphate [cytoplasm] => thymidine 3'-monophosphate [extracellular]
   Note: NOTES: added after the Biolog update (PR #149); thymidine 3'-monophosphate_P Source

3381. thymidine 5-monophosphate transport
   thymidine 5'-monophosphate [extracellular] => thymidine 5'-monophosphate [cytoplasm]
   Note: NOTES: added after the Biolog update (PR #149); thymidine 5'-monophosphate_P Source

3382. nucleotide-specific phosphatase (thymidine 5'-monophosphate)
   H2O + thymidine 5'-monophosphate => phosphate + thymidine  (cytoplasm)
   Note: NOTES: added after the Biolog update (PR #149); thymidine 5'-monophosphate_P Source

3383. thymidine 5-monophosphate transport (reversible)
   thymidine 5'-monophosphate [cytoplasm] => thymidine 5'-monophosphate [extracellular]
   Note: NOTES: added after the Biolog update (PR #149); thymidine 5'-monophosphate_P Source

3384. Gly-Glu transport via proton symport (extracellular to cytosol)
   H+ [extracellular] + Gly-Glu [extracellular] => H+ [cytoplasm] + Gly-Glu [cytoplasm]
   Genes: A0A0A8L6C7_9SACH or A0A0A8L320_9SACH or A0A0A8L8T9_9SACH or A0A0A8L6C7_9SACH
   Note: NOTES: added after the Biolog update (PR #149); Gly-Glu_N Source

3385. Gly-Glu transport via proton symport (cytosol to vacuole)
   H+ [cytoplasm] + Gly-Glu [cytoplasm] => H+ [vacuole] + Gly-Glu [vacuole]
   Note: NOTES: added after the Biolog update (PR #149); Gly-Glu_N Source

3386. cytosol nonspecific dipeptidase, EC 3.4.13.18
   H2O + Gly-Glu => L-glutamate + L-glycine  (vacuole)
   Note: NOTES: added after the Biolog update (PR #149); rhea:36463;Gly-Glu_N Source

3387. Gly-Glu transport via proton symport (cytosol to vacuole) (reversible)
   H+ [vacuole] + Gly-Glu [vacuole] => H+ [cytoplasm] + Gly-Glu [cytoplasm]
   Note: NOTES: added after the Biolog update (PR #149); Gly-Glu_N Source

3388. Gly-Glu transport via proton symport (extracellular to cytosol) (reversible)
   H+ [cytoplasm] + Gly-Glu [cytoplasm] => H+ [extracellular] + Gly-Glu [extracellular]
   Genes: A0A0A8L6C7_9SACH or A0A0A8L320_9SACH or A0A0A8L8T9_9SACH or A0A0A8L6C7_9SACH
   Note: NOTES: added after the Biolog update (PR #149); Gly-Glu_N Source

3389. 23cGMP transport via diffusion (extracellular to periplasm)
   2',3'-cyclic GMP [extracellular] => 2',3'-cyclic GMP [cytoplasm]
   Note: NOTES: added after the Biolog update (PR #149); seed:rxn07927;2',3'-cyclic GMP_P Source

3390. 23cGMP transport via diffusion (extracellular to periplasm) (reversible)
   2',3'-cyclic GMP [cytoplasm] => 2',3'-cyclic GMP [extracellular]
   Note: NOTES: added after the Biolog update (PR #149); seed:rxn07927;2',3'-cyclic GMP_P Source

3391. D-Glycerate 2-phosphate transport in/out via proton symport
   H+ [extracellular] + 2-phospho-D-glyceric acid [extracellular] => 2-phospho-D-glyceric acid [cytoplasm] + H+ [cytoplasm]
   Note: NOTES: added after the Biolog update (PR #149); seed:rxn05474;2-phospho-D-glyceric acid_P Source

3392. D-Glycerate 2-phosphate transport in/out via proton symport (reversible)
   2-phospho-D-glyceric acid [cytoplasm] + H+ [cytoplasm] => H+ [extracellular] + 2-phospho-D-glyceric acid [extracellular]
   Note: NOTES: added after the Biolog update (PR #149); seed:rxn05474;2-phospho-D-glyceric acid_P Source

3393. 3-Phospho-D-glycerate transport in/out via proton symport
   H+ [extracellular] + 3-phosphonato-D-glycerate(3-) [extracellular] => 3-phosphonato-D-glycerate(3-) [cytoplasm] + H+ [cytoplasm]
   Note: NOTES: added after the Biolog update (PR #149); seed:rxn05479;3-phosphonato-D-glycerate(3-)_P Source

3394. 3-Phospho-D-glycerate transport in/out via proton symport (reversible)
   3-phosphonato-D-glycerate(3-) [cytoplasm] + H+ [cytoplasm] => H+ [extracellular] + 3-phosphonato-D-glycerate(3-) [extracellular]
   Note: NOTES: added after the Biolog update (PR #149); seed:rxn05479;3-phosphonato-D-glycerate(3-)_P Source

3395. D-glucose 1-phosphate transport via diffusion
   D-glucose 1-phosphate [extracellular] => D-glucose 1-phosphate [cytoplasm]
   Note: NOTES: added after the Biolog update (PR #149); seed:rxn08545;D-glucose 1-phosphate_P Source

3396. D-glucose 1-phosphate transport via diffusion (reversible)
   D-glucose 1-phosphate [cytoplasm] => D-glucose 1-phosphate [extracellular]
   Note: NOTES: added after the Biolog update (PR #149); seed:rxn08545;D-glucose 1-phosphate_P Source

3397. carbamoyl phosphate nuclear transport via diffusion
   carbamoyl phosphate [extracellular] => carbamoyl phosphate [cytoplasm]
   Note: NOTES: added after the Biolog update (PR #149); seed:rxn09823;carbamoyl phosphate_P Source

3398. carbamoyl phosphate nuclear transport via diffusion (reversible)
   carbamoyl phosphate [cytoplasm] => carbamoyl phosphate [extracellular]
   Note: NOTES: added after the Biolog update (PR #149); seed:rxn09823;carbamoyl phosphate_P Source

3399. O-Phospho-L-serine transport in via proton symport
   H+ [extracellular] + 3-phospho-serine [extracellular] => 3-phospho-serine [cytoplasm] + H+ [cytoplasm]
   Note: NOTES: added after the Biolog update (PR #149); seed:rxn05640;3-phospho-serine_P Source

3400. O-Phospho-L-serine transport in via proton symport (reversible)
   3-phospho-serine [cytoplasm] + H+ [cytoplasm] => H+ [extracellular] + 3-phospho-serine [extracellular]
   Note: NOTES: added after the Biolog update (PR #149); seed:rxn05640;3-phospho-serine_P Source

3401. Mannose 6-phosphate transport via diffusion (extracellular to periplasm)
   D-mannose 6-phosphate [extracellular] => D-mannose 6-phosphate [cytoplasm]
   Note: NOTES: added after the Biolog update (PR #149); seed:rxn08880;D-mannose 6-phosphate_P Source

3402. D-mannose 6-phosphate transport
   D-mannose 6-phosphate [cytoplasm] => D-mannose 6-phosphate [vacuole]
   Note: NOTES: added after Gapfilling (PR #185); MNXR101385

3403. D-mannose 6-phosphate transport (reversible)
   D-mannose 6-phosphate [vacuole] => D-mannose 6-phosphate [cytoplasm]
   Note: NOTES: added after Gapfilling (PR #185); MNXR101385

3404. Mannose 6-phosphate transport via diffusion (extracellular to periplasm) (reversible)
   D-mannose 6-phosphate [cytoplasm] => D-mannose 6-phosphate [extracellular]
   Note: NOTES: added after the Biolog update (PR #149); seed:rxn08880;D-mannose 6-phosphate_P Source

3405. MAN1P transport in/out via proton symport
   H+ [extracellular] + D-mannose 1-phosphate [extracellular] => D-mannose 1-phosphate [cytoplasm] + H+ [cytoplasm]
   Note: NOTES: added after the Biolog update (PR #149); seed:rxn05609;D-mannose 1-phosphate_P Source

3406. MAN1P transport in/out via proton symport (reversible)
   D-mannose 1-phosphate [cytoplasm] + H+ [cytoplasm] => H+ [extracellular] + D-mannose 1-phosphate [extracellular]
   Note: NOTES: added after the Biolog update (PR #149); seed:rxn05609;D-mannose 1-phosphate_P Source

3407. Choline phosphate intracellular transport
   choline phosphate [extracellular] => choline phosphate [cytoplasm]
   Note: NOTES: added after the Biolog update (PR #149); bigg:CHOLPtg;choline phosphate_P Source

3408. Choline phosphate intracellular transport (reversible)
   choline phosphate [cytoplasm] => choline phosphate [extracellular]
   Note: NOTES: added after the Biolog update (PR #149); bigg:CHOLPtg;choline phosphate_P Source

3409. 23cAMP transport via diffusion (extracellular to periplasm)
   2',3'-cyclic AMP [extracellular] => 2',3'-cyclic AMP [cytoplasm]
   Note: NOTES: added after the Biolog update (PR #149); seed:rxn07925;2',3'-cyclic AMP_P Source

3410. 23cAMP transport via diffusion (extracellular to periplasm) (reversible)
   2',3'-cyclic AMP [cytoplasm] => 2',3'-cyclic AMP [extracellular]
   Note: NOTES: added after the Biolog update (PR #149); seed:rxn07925;2',3'-cyclic AMP_P Source

3411. D-glucosamine transport via diffusion (extracellular to periplasm)
   D-Glucosamine [extracellular] => D-Glucosamine [cytoplasm]
   Note: NOTES: added after the Biolog update (PR #149); seed:rxn08593;D-Glucosamine_C Source

3412. D-glucosamine transport via diffusion (extracellular to periplasm) (reversible)
   D-Glucosamine [cytoplasm] => D-Glucosamine [extracellular]
   Note: NOTES: added after the Biolog update (PR #149); seed:rxn08593;D-Glucosamine_C Source

3413. 2-deoxy-D-ribose transport
   2-deoxy-D-ribose [extracellular] => 2-deoxy-D-ribose [cytoplasm]
   Genes: A0A0A8L6W6_9SACH
   Note: NOTES: added after the Biolog update (PR #149); 2-deoxy-D-ribose_C Source

3414. 2-deoxy-D-ribose transport (reversible)
   2-deoxy-D-ribose [cytoplasm] => 2-deoxy-D-ribose [extracellular]
   Genes: A0A0A8L6W6_9SACH
   Note: NOTES: added after the Biolog update (PR #149); 2-deoxy-D-ribose_C Source

3415. L-Citrulline transport in via proton symport
   H+ [extracellular] + L-citrulline [extracellular] => H+ [cytoplasm] + L-citrulline [cytoplasm]
   Genes: A0A0A8L199_9SACH or A0A0A8L8A9_9SACH or A0A0A8L0R6_9SACH or A0A0A8L147_9SACH or A0A0A8L0D3_9SACH
   Note: NOTES: added after the Biolog update (PR #149); seed:rxn05674;L-citrulline_N Source

3416. L-Citrulline transport in via proton symport (reversible)
   H+ [cytoplasm] + L-citrulline [cytoplasm] => H+ [extracellular] + L-citrulline [extracellular]
   Genes: A0A0A8L199_9SACH or A0A0A8L8A9_9SACH or A0A0A8L0R6_9SACH or A0A0A8L147_9SACH or A0A0A8L0D3_9SACH
   Note: NOTES: added after the Biolog update (PR #149); seed:rxn05674;L-citrulline_N Source

3417. Dihydroxyacetone transport via facilitated diffusion
   glycerone [extracellular] => glycerone [cytoplasm]
   Note: NOTES: added after the Biolog update (PR #149); seed:rxn05532;glycerone_C Source

3418. Dihydroxyacetone transport via facilitated diffusion (reversible)
   glycerone [cytoplasm] => glycerone [extracellular]
   Note: NOTES: added after the Biolog update (PR #149); seed:rxn05532;glycerone_C Source

3419. N-acetyl-L-glutamate transport
   N-acetyl-L-glutamate [extracellular] => N-acetyl-L-glutamate [cytoplasm]
   Note: NOTES: added after the Biolog update (PR #149); N-acetyl-L-glutamate_N Source

3420. N-acetyl-L-glutamate transport
   N-acetyl-L-glutamate [cytoplasm] => N-acetyl-L-glutamate [mitochondrion]
   Note: NOTES: added after the Biolog update (PR #149); N-acetyl-L-glutamate_N Source

3421. N-acetyl-L-glutamate transport (reversible)
   N-acetyl-L-glutamate [mitochondrion] => N-acetyl-L-glutamate [cytoplasm]
   Note: NOTES: added after the Biolog update (PR #149); N-acetyl-L-glutamate_N Source

3422. N-acetyl-L-glutamate transport (reversible)
   N-acetyl-L-glutamate [cytoplasm] => N-acetyl-L-glutamate [extracellular]
   Note: NOTES: added after the Biolog update (PR #149); N-acetyl-L-glutamate_N Source

3423. Lipoamide transport via proton symport
   H+ [extracellular] + lipoamide [extracellular] => H+ [cytoplasm] + lipoamide [cytoplasm]
   Note: NOTES: added after the Biolog update (PR #149); seed:rxn12577;lipoamide_S Source

3424. Lipoamide transport via proton symport (reversible)
   H+ [cytoplasm] + lipoamide [cytoplasm] => H+ [extracellular] + lipoamide [extracellular]
   Note: NOTES: added after the Biolog update (PR #149); seed:rxn12577;lipoamide_S Source

3425. Acetoacetate transport via diffusion
   acetoacetate [extracellular] => acetoacetate [cytoplasm]
   Genes: A0A0A8LBC8_9SACH or A0A0A8L976_9SACH
   Note: NOTES: added after the Biolog update (PR #149); rhea:29751;acetoacetate_C Source

3426. Acetoacetate transport via diffusion (reversible)
   acetoacetate [cytoplasm] => acetoacetate [extracellular]
   Genes: A0A0A8LBC8_9SACH or A0A0A8L976_9SACH
   Note: NOTES: added after the Biolog update (PR #149); rhea:29751;acetoacetate_C Source

3427. (R)-3-Hydroxybutanoate:D+ oxidoreductase (reversible), EC 1.1.1.30
   H+ + NADH + acetoacetate => NAD + (R)-3-hydroxybutanoate  (cytoplasm)
   Genes: A0A0A8L8S0_9SACH

3428. (R)-3-Hydroxybutanoate:D+ oxidoreductase, EC 1.1.1.30
   NAD + (R)-3-hydroxybutanoate => H+ + NADH + acetoacetate  (cytoplasm)
   Genes: A0A0A8L8S0_9SACH

3429. palmitoyl-CoA hydrolase, EC 3.1.2.-, 3.1.2.2
   H2O + trans-2,cis-9-octadecadienoyl-CoA => CoA + H+ + (9Z,12Z)-octadecadienoate  (cytoplasm)
   Note: NOTES: metabolites observed in metabolomics data (PR #156)

3430. long-chain-fatty-acid---CoA ligase, EC 6.2.1.3
   ATP + CoA + (9Z,12Z)-octadecadienoate => AMP + diphosphate + trans-2,cis-9-octadecadienoyl-CoA  (cytoplasm)
   Note: NOTES: metabolites observed in metabolomics data (PR #156)

3431. Ca(2+) transport
   H+ [extracellular] + Ca(2+) [extracellular] => H+ [cytoplasm] + Ca(2+) [cytoplasm]
   Genes: A0A0A8L5V9_9SACH
   Note: NOTES:added for BiomassUpdate (PR #174)

3432. Ca(2+) transport (reversible)
   H+ [cytoplasm] + Ca(2+) [cytoplasm] => H+ [extracellular] + Ca(2+) [extracellular]
   Genes: A0A0A8L5V9_9SACH
   Note: NOTES:added for BiomassUpdate (PR #174)

3433. Cu2(+) transport
   H+ [extracellular] + Cu2(+) [extracellular] => H+ [cytoplasm] + Cu2(+) [cytoplasm]
   Genes: A0A0A8L5V9_9SACH
   Note: NOTES:added for BiomassUpdate (PR #174)

3434. Cu2(+) transport (reversible)
   H+ [cytoplasm] + Cu2(+) [cytoplasm] => H+ [extracellular] + Cu2(+) [extracellular]
   Genes: A0A0A8L5V9_9SACH
   Note: NOTES:added for BiomassUpdate (PR #174)

3435. 3-(4-hydroxyphenyl)pyruvate transport
   3-(4-hydroxyphenyl)pyruvate [cytoplasm] + H+ [cytoplasm] => 3-(4-hydroxyphenyl)pyruvate [peroxisome] + H+ [peroxisome]
   Note: NOTES: added after Gapfilling (PR #185); MNXR94845

3436. 3-(4-hydroxyphenyl)pyruvate transport (reversible)
   3-(4-hydroxyphenyl)pyruvate [peroxisome] + H+ [peroxisome] => 3-(4-hydroxyphenyl)pyruvate [cytoplasm] + H+ [cytoplasm]
   Note: NOTES: added after Gapfilling (PR #185); MNXR94845

3437. propan-2-ol:D+ oxidoreductase, EC 1.1.1.-
   NAD + propan-2-ol => H+ + NADH + acetone  (cytoplasm)
   Genes: A0A0A8L1M1_9SACH

3438. propan-2-ol:D+ oxidoreductase (reversible), EC 1.1.1.-
   H+ + NADH + acetone => NAD + propan-2-ol  (cytoplasm)
   Genes: A0A0A8L1M1_9SACH

3439. "3-methylbutanoyl-CoA:electron-transfer flavoprotein 2,3-oxidoreductase", EC 1.3.8.7
   FADH2 + 3-methylbut-2-enoyl-CoA => FAD + H+ + 3-methylbutanoyl-CoA  (cytoplasm)
   Genes: A0A0A8L9J8_9SACH

3440. "3-methylbutanoyl-CoA:electron-transfer flavoprotein 2,3-oxidoreductase" (reversible), EC 1.3.8.7
   FAD + H+ + 3-methylbutanoyl-CoA => FADH2 + 3-methylbut-2-enoyl-CoA  (cytoplasm)
   Genes: A0A0A8L9J8_9SACH

3441. MNXR121148
   H+ + NADH + D-erythrulose => NAD + erythritol  (cytoplasm)
   Genes: A0A0A8LAM4_9SACH
   Note: NOTES: added after Gapfilling;

3442. TRANS-RXNAVI-26524.ce.brachyexp.ERYTHRITOL_ERYTHRITOL
   H+ [cytoplasm] + erythritol [cytoplasm] => H+ [extracellular] + erythritol [extracellular]
   Note: NOTES: added after Gapfilling;

3443. TRANS-RXNAVI-26524.ce.brachyexp.ERYTHRITOL_ERYTHRITOL (reversible)
   H+ [extracellular] + erythritol [extracellular] => H+ [cytoplasm] + erythritol [cytoplasm]
   Note: NOTES: added after Gapfilling;

3444. MNXR121148 (reversible)
   NAD + erythritol => H+ + NADH + D-erythrulose  (cytoplasm)
   Genes: A0A0A8LAM4_9SACH
   Note: NOTES: added after Gapfilling;

3445. ATP:D-erythrulose 4-phosphotransferase, EC 2.7.1.210
   ATP + D-erythrulose => ADP + H+ + D-erythrulose 4-phosphate  (cytoplasm)
   Genes: A0A0A8L1Z9_9SACH
   Note: NOTES: added after Gapfilling;

3446. MNXR118188
   H+ + NADPH + oxygen + ethylamine => acetaldehyde + ammonium + H2O + NADP(+)  (cytoplasm)
   Note: NOTES: added after Gapfilling;

3447. Ethylamine transport in via proton symport
   H+ [cytoplasm] + ethylamine [cytoplasm] => H+ [extracellular] + ethylamine [extracellular]
   Note: NOTES: added after Gapfilling;

3448. Ethylamine transport in via proton symport (reversible)
   H+ [extracellular] + ethylamine [extracellular] => H+ [cytoplasm] + ethylamine [cytoplasm]
   Note: NOTES: added after Gapfilling;

3449. TRANS-RXNAVI-26524.ce.brachyexp.MANNITOL_MANNITOL
   H+ [cytoplasm] + Mannitol [cytoplasm] => H+ [extracellular] + Mannitol [extracellular]
   Note: NOTES: added after Gapfilling;

3450. TRANS-RXNAVI-26524.ce.brachyexp.MANNITOL_MANNITOL (reversible)
   H+ [extracellular] + Mannitol [extracellular] => H+ [cytoplasm] + Mannitol [cytoplasm]
   Note: NOTES: added after Gapfilling;

3451. Propane-1,2-diol transport via proton symport
   H+ [cytoplasm] + propane-1,2-diol [cytoplasm] => H+ [extracellular] + propane-1,2-diol [extracellular]
   Note: NOTES: added after Gapfilling;

3452. Propane-1,2-diol transport via proton symport (reversible)
   H+ [extracellular] + propane-1,2-diol [extracellular] => H+ [cytoplasm] + propane-1,2-diol [cytoplasm]
   Note: NOTES: added after Gapfilling;

3453. TRANS-RXN-24.cp
   H+ [cytoplasm] + lactose [cytoplasm] => H+ [extracellular] + lactose [extracellular]
   Note: NOTES: added after Gapfilling;

3454. TRANS-RXN-24.cp (reversible)
   H+ [extracellular] + lactose [extracellular] => H+ [cytoplasm] + lactose [cytoplasm]
   Note: NOTES: added after Gapfilling;

3455. D-gluconate:NADP+ 2-oxidoreductase, EC 1.1.1.215
   H+ + NADPH + 2-dehydro-D-gluconate => NADP(+) + D-gluconate  (cytoplasm)
   Note: NOTES: added after Gapfilling;

3456. 2-ketogluconate transporter
   H+ [cytoplasm] + 2-dehydro-D-gluconate [cytoplasm] => H+ [extracellular] + 2-dehydro-D-gluconate [extracellular]
   Note: NOTES: added after Gapfilling;

3457. 2-ketogluconate transporter (reversible)
   H+ [extracellular] + 2-dehydro-D-gluconate [extracellular] => H+ [cytoplasm] + 2-dehydro-D-gluconate [cytoplasm]
   Note: NOTES: added after Gapfilling;

3458. MNXR117337, EC 1.1.1.12
   NAD + galactitol => H+ + NADH + L-xylo-3-hexulose  (cytoplasm)
   Genes: A0A0A8L3Y1_9SACH
   Note: NOTES: added after Gapfilling;

3459. MNXR117337 (reversible), EC 1.1.1.12
   H+ + NADH + L-xylo-3-hexulose => NAD + galactitol  (cytoplasm)
   Genes: A0A0A8L3Y1_9SACH
   Note: NOTES: added after Gapfilling;